One subsystem of workspaceWorkingMsiModel25Aug (franciscozorrilla/Chalmers-iGEM2018), a genome-scale metabolic model of an organism or community that the file does not name: 10 reactions.

1. diaminohydroxyphosphoribosylaminopyrimidine deaminase, EC 3.5.4.26
   2,5-Diamino-6-hydroxy-4-(5'-phosphoribosylamino)-pyrimidine + H2O => 5-Amino-6-(5'-phosphoribosylamino)uracil + Ammonium  (system)

2. formate-tetrahydrofolate ligase, EC 3.5.4.9
   10-Formyltetrahydrofolate + ADP + Phosphate <=> ATP + Formate + 5,6,7,8-Tetrahydrofolate  (system)

3. dihydrofolate reductase, EC 1.5.1.3
   7,8-Dihydrofolate + NADPH <=> NADP+ + 5,6,7,8-Tetrahydrofolate  (system)

4. Tetrahydrofolate:L-glutamate gamma-ligase (ADP-forming), EC 6.3.2.17
   ADP + Phosphate + Tetrahydrofolyl-[Glu](2) <=> ATP + L-Glutamate + 5,6,7,8-Tetrahydrofolate  (system)

5. dihydrofolate synthase, EC 6.3.2.12
   ATP + Dihydropteroate + L-Glutamate => ADP + 7,8-Dihydrofolate + Phosphate  (system)

6. methenyltetrahydrofolate cyclohydrolase, EC 3.5.4.9
   10-Formyltetrahydrofolate <=> H2O + 5,10-Methenyltetrahydrofolate  (system)

7. methylenetetrahydrofolate dehydrogenase (NADP), EC 1.5.1.5
   5,10-Methenyltetrahydrofolate + NADPH <=> 5,10-Methylenetetrahydrofolate + NADP+  (system)

8. 3-methyl-2-oxobutanoate hydroxymethyltransferase, EC 2.1.2.11
   3-Methyl-2-oxobutanoate + H2O + 5,10-Methylenetetrahydrofolate => 2-Dehydropantoate + 5,6,7,8-Tetrahydrofolate  (system)

9. sedoheptulose 7-phosphate isomerase (reversible), EC 5.3.1.28
   D-Glycero-D-manno-heptose 7-phosphate <=> Sedoheptulose 7-phosphate  (system)

10. Long-chain carboxylate:CoA ligase (AMP-forming), EC 6.2.1.3
   ATP + CoA + Hexadecanoate <=> AMP + Diphosphate + Hexadecanoyl-CoA  (system)

Subsystem: Metabolic pathways